A KEGG organism pathway
Organism: Lysobacter antibioticus ATCC 29479 (Prokaryotes > Bacteria > other Gammaproteobacteria > Lysobacter) (part 2 of 3)
Derived from the reference map by orthology, which does not show that the pathway is active here.

## Reaction sequence 16 (genes listed for only part of it)
4. (1R,6S)-6-Amino-5-oxocyclohex-2-ene-1-carboxylate <=> (1R,5aS,6R)-4a-Hydroxy-1,4,4a,5,5a,6,9,10a-octahydrophenazine-1,6-dicarboxylate. 2 (1R,6S)-6-Amino-5-oxocyclohex-2-ene-1-carboxylate <=> (1R,5aS,6R)-4a-Hydroxy-1,4,4a,5,5a,6,9,10a-octahydrophenazine-1,6-dicarboxylate + H2O (R11568). Catalysed by phenazine biosynthesis protein: phzB2 (GLA29479_2362).
5. (1R,5aS,6R)-4a-Hydroxy-1,4,4a,5,5a,6,9,10a-octahydrophenazine-1,6-dicarboxylate <=> (1R,6R)-1,4,5,5a,6,9-Hexahydrophenazine-1,6-dicarboxylate. (1R,5aS,6R)-4a-Hydroxy-1,4,4a,5,5a,6,9,10a-octahydrophenazine-1,6-dicarboxylate <=> (1R,6R)-1,4,5,5a,6,9-Hexahydrophenazine-1,6-dicarboxylate + H2O (R11569). Catalysed by phenazine biosynthesis protein: phzB2.
6. (1R,6R)-1,4,5,5a,6,9-Hexahydrophenazine-1,6-dicarboxylate => (1R,10aS)-1,4,10,10a-Tetrahydrophenazine-1-carboxylate. (1R,6R)-1,4,5,5a,6,9-Hexahydrophenazine-1,6-dicarboxylate + Oxygen <=> (1R,10aS)-1,4,10,10a-Tetrahydrophenazine-1-carboxylate + Hydrogen peroxide + CO2 (R11570). Non-enzymatic.
7. (1R,10aS)-1,4,10,10a-Tetrahydrophenazine-1-carboxylate <=> (10aS)-10,10a-Dihydrophenazine-1-carboxylate. (1R,10aS)-1,4,10,10a-Tetrahydrophenazine-1-carboxylate + Oxygen <=> (10aS)-10,10a-Dihydrophenazine-1-carboxylate + Hydrogen peroxide (R11491, EC 1.10.3.16). Catalysed by dihydrophenazinedicarboxylate synthase: phzG (GLA29479_2364).
8. (10aS)-10,10a-Dihydrophenazine-1-carboxylate <=> 5,10-Dihydrophenazine-1-carboxylate (R11576). Non-enzymatic.
9. 5,10-Dihydrophenazine-1-carboxylate => Phenazine-1-carboxylate. 5,10-Dihydrophenazine-1-carboxylate + Oxygen <=> Phenazine-1-carboxylate + Hydrogen peroxide (R11577). Non-enzymatic.
10. Phenazine-1-carboxylate <=> 5-Methylphenazine-1-carboxylate. Reaction R11533. No gene is listed for this step.
11. 5-Methylphenazine-1-carboxylate <=> Pyocyanine. 5-Methylphenazine-1-carboxylate + NADH + Oxygen <=> Pyocyanine + NAD+ + CO2 + H2O (R11346, EC 1.14.13.218). Catalysed by 5-methylphenazine-1-carboxylate 1-monooxygenase: phzS (GLA29479_2375).

## Reaction sequence 17 (genes listed for only part of it)
1. L-Valine <=> 3-Methyl-2-oxobutanoic acid. Reaction R01214 (GLA29479_2673, ilvE), as in step 5 of reaction sequence 1.
2. 3-Methyl-2-oxobutanoic acid <=> 2-Dehydropantoate. 5,10-Methylenetetrahydrofolate + 3-Methyl-2-oxobutanoic acid + H2O <=> Tetrahydrofolate + 2-Dehydropantoate (R01226, EC 2.1.2.11). Catalysed by 3-methyl-2-oxobutanoate hydroxymethyltransferase: panB (GLA29479_1443).
3. 2-Dehydropantoate <=> (R)-Pantoate. Reaction R02472. No gene is listed for this step.
4. New starting compound: L-Aspartate <=> beta-Alanine. L-Aspartate <=> beta-Alanine + CO2 (R00489, EC 4.1.1.11). Catalysed by aspartate 1-decarboxylase: panD (GLA29479_1441).
5. (R)-Pantoate + beta-Alanine <=> Pantothenate. ATP + (R)-Pantoate + beta-Alanine <=> AMP + Diphosphate + Pantothenate (R02473, EC 6.3.2.1). Catalysed by pantoate--beta-alanine ligase: panC (GLA29479_1442).

## Reaction sequence 18 (genes listed for only part of it)
1. Ammonia <=> L-Glutamine. ATP + L-Glutamate + Ammonia <=> ADP + Orthophosphate + L-Glutamine (R00253, EC 6.3.1.2). Catalysed by glutamine synthetase: glnA (GLA29479_532).
2. L-Glutamine <=> Carbamoyl phosphate. 2 ATP + L-Glutamine + HCO3- + H2O <=> 2 ADP + Orthophosphate + L-Glutamate + Carbamoyl phosphate (R00575, EC 6.3.5.5). Catalysed by carbamoyl-phosphate synthase large subunit: carB (GLA29479_1773); carbamoyl-phosphate synthase small subunit: carA (GLA29479_1771).
3. Carbamoyl phosphate <=> L-Citrulline. Reaction R01398. No gene is listed for this step.
4. L-Citrulline <=> N-(L-Arginino)succinate. ATP + L-Citrulline + L-Aspartate <=> AMP + Diphosphate + N-(L-Arginino)succinate (R01954, EC 6.3.4.5). Catalysed by argininosuccinate synthase: argG (GLA29479_4812).
5. N-(L-Arginino)succinate <=> L-Arginine. N-(L-Arginino)succinate <=> Fumarate + L-Arginine (R01086, EC 4.3.2.1). Catalysed by argininosuccinate lyase: argH (GLA29479_4806).
6. L-Arginine <=> CO2 + Ammonia. Reaction R13308. No gene is listed for this step.

## Reaction sequence 19
1. Chorismate <=> Prephenate (R01715, EC 5.4.99.5). Catalysed by chorismate mutase: GLA29479_2791; chorismate mutase / prephenate dehydratase: pheA (GLA29479_5133).
2. Prephenate <=> Phenylpyruvate. Prephenate <=> Phenylpyruvate + H2O + CO2 (R01373, EC 4.2.1.51). Catalysed by chorismate mutase / prephenate dehydratase: pheA.
3. Phenylpyruvate <=> L-Phenylalanine. L-Phenylalanine + 2-Oxoglutarate <=> Phenylpyruvate + L-Glutamate (R00694, EC 2.6.1.1, 2.6.1.9). Catalysed by aspartate aminotransferase: GLA29479_3364; histidinol-phosphate aminotransferase: hisC.

## Further reactions
- Delta7-Avenasterol <=> 5-Dehydroavenasterol. Delta7-Avenasterol + 2 Ferrocytochrome b5 + Oxygen + 2 H+ <=> 5-Dehydroavenasterol + 2 Ferricytochrome b5 + 2 H2O (R07486, EC 1.14.19.20). Catalysed by Delta7-sterol 5-desaturase: GLA29479_2179.
- Episterol <=> 5-Dehydroepisterol. Episterol + 2 Ferrocytochrome b5 + Oxygen + 2 H+ <=> 5-Dehydroepisterol + 2 Ferricytochrome b5 + 2 H2O (R07491, EC 1.14.19.20). Catalysed by Delta7-sterol 5-desaturase: GLA29479_2179.
- 7,9,12-Octaketide intermediate 3 <=> Octaketide bicyclic intermediate. 7,9,12-Octaketide intermediate 3 <=> Octaketide bicyclic intermediate + H2O (R09305, EC 4.-.-.-). Catalysed by cyclase: GLA29479_380.
- 3-Oxo-OPC8-CoA <=> OPC6-CoA. OPC6-CoA + Acetyl-CoA <=> CoA + 3-Oxo-OPC8-CoA (R07891, EC 2.3.1.16). Catalysed by acetyl-CoA acyltransferase: GLA29479_2805.
- 3-Oxo-OPC6-CoA <=> OPC4-CoA. OPC4-CoA + Acetyl-CoA <=> CoA + 3-Oxo-OPC6-CoA (R07895, EC 2.3.1.16). Catalysed by acetyl-CoA acyltransferase: GLA29479_2805.
- 3-Oxo-OPC4-CoA <=> (+)-7-Isojasmonic acid CoA. (+)-7-Isojasmonic acid CoA + Acetyl-CoA <=> CoA + 3-Oxo-OPC4-CoA (R07899, EC 2.3.1.16). Catalysed by acetyl-CoA acyltransferase: GLA29479_2805.
- Acetyl-CoA <=> Acetoacetyl-CoA. 2 Acetyl-CoA <=> CoA + Acetoacetyl-CoA (R00238, EC 2.3.1.16, 2.3.1.9). Catalysed by acetyl-CoA C-acetyltransferase: GLA29479_3, GLA29479_3838; acetyl-CoA acyltransferase: GLA29479_2805.
- Chorismate <=> Isochorismate (R01717, EC 5.4.4.2). Catalysed by isochorismate synthase: dhbC (GLA29479_1049).
- 1,4-Dihydroxy-2-naphthoyl-CoA <=> 1,4-Dihydroxy-2-naphthoate. 1,4-Dihydroxy-2-naphthoyl-CoA + H2O <=> 1,4-Dihydroxy-2-naphthoate + CoA (R07262, EC 3.1.2.28). Catalysed by 1,4-dihydroxy-2-naphthoyl-CoA hydrolase: GLA29479_496.
- 2-Phosphoglycolate <=> Glycolate. 2-Phosphoglycolate + H2O <=> Glycolate + Orthophosphate (R01334, EC 3.1.3.18). Catalysed by phosphoglycolate phosphatase: GLA29479_4614.
- Glycolate + Oxygen <=> Glyoxylate + Hydrogen peroxide (R00475, EC 1.1.3.15). Catalysed by glycolate dehydrogenase iron-sulfur subunit: GLA29479_2098.
- Hydrogen peroxide <=> Oxygen. 2 Hydrogen peroxide <=> Oxygen + 2 H2O (R00009, EC 1.11.1.6). Catalysed by catalase: katB (GLA29479_2602), GLA29479_474.
- Glycine <=> L-Serine. 5,10-Methylenetetrahydrofolate + Glycine + H2O <=> Tetrahydrofolate + L-Serine (R00945, EC 2.1.2.1). Catalysed by glycine hydroxymethyltransferase: glyA2 (GLA29479_4289).
- Hydroxypyruvate <=> D-Glycerate. D-Glycerate + NAD+ <=> Hydroxypyruvate + NADH + H+ (R01388, EC 1.1.1.81). Catalysed by glyoxylate/hydroxypyruvate/2-ketogluconate reductase: GLA29479_185.
- Hydroxypyruvate <=> D-Glycerate. D-Glycerate + NADP+ <=> Hydroxypyruvate + NADPH + H+ (R01392, EC 1.1.1.79, 1.1.1.81). Catalysed by glyoxylate/hydroxypyruvate/2-ketogluconate reductase: GLA29479_185.
- D-Glycerate <=> 3-Phospho-D-glycerate. ATP + D-Glycerate <=> ADP + 3-Phospho-D-glycerate (R01514, EC 2.7.1.31). Catalysed by D-glycerate 3-kinase: GLA29479_743.
- Glycine <=> Ammonia. Glycine + Tetrahydrofolate + NAD+ <=> 5,10-Methylenetetrahydrofolate + Ammonia + CO2 + NADH + H+ (R01221, EC 1.4.1.27). Catalysed by glycine cleavage system P protein (glycine dehydrogenase): gcvP (GLA29479_800); dihydrolipoyl dehydrogenase: lpdA (GLA29479_1155), lpdA (GLA29479_2330); glycine cleavage system T protein (aminomethyltransferase): gcvT (GLA29479_4385); glycine cleavage system H protein: gcvH (GLA29479_4383).
- Demethylmenaquinol <=> Menaquinol. Demethylmenaquinol + S-Adenosyl-L-methionine <=> Menaquinol + S-Adenosyl-L-homocysteine (R09736, EC 2.1.1.163). Catalysed by demethylmenaquinone methyltransferase / 2-methoxy-6-polyprenyl-1,4-benzoquinol methylase: ubiE.
- D-Fructose 6-phosphate <=> D-Mannose 6-phosphate. D-Mannose 6-phosphate <=> D-Fructose 6-phosphate (R00772, EC 5.3.1.8). Catalysed by mannose-1-phosphate guanylyltransferase / mannose-6-phosphate isomerase: GLA29479_2064.
- D-Mannose 6-phosphate <=> D-Mannose 1-phosphate (R01818, EC 5.4.2.8). Catalysed by phosphomannomutase / phosphoglucomutase: algC (GLA29479_4451).
- D-Mannose 1-phosphate <=> GDP-mannose. GTP + D-Mannose 1-phosphate <=> Diphosphate + GDP-mannose (R00885, EC 2.7.7.13). Catalysed by mannose-1-phosphate guanylyltransferase / mannose-6-phosphate isomerase: GLA29479_2064.
- Anthraniloyl-CoA <=> 2-Methylquinolin-4-ol. Anthraniloyl-CoA + 2 Malonyl-CoA <=> 2-Methylquinolin-4-ol + 3 CO2 + 3 CoA (R12049, EC 2.3.1.-). Catalysed by acyl carrier protein: acpC (GLA29479_4080), acpP (GLA29479_4898).
- Indoleglycerol phosphate <=> Indole. Indoleglycerol phosphate <=> Indole + D-Glyceraldehyde 3-phosphate (R02340, EC 4.2.1.20). Catalysed by tryptophan synthase alpha chain: trpA; tryptophan synthase beta chain: trpB.
- L-Methionine <=> S-Adenosyl-L-methionine. Orthophosphate + Diphosphate + S-Adenosyl-L-methionine <=> ATP + L-Methionine + H2O (R00177, EC 2.5.1.6). Catalysed by S-adenosylmethionine synthetase: metK (GLA29479_4576).
- L-4-Hydroxyphenylglycine + L-Arginine + L-Serine <=> Nocardicin G. 5 ATP + 3 L-4-Hydroxyphenylglycine + L-Arginine + L-Serine + H2O <=> 5 AMP + 5 Diphosphate + Nocardicin G + L-4-Hydroxyphenylglycyl-L-arginine (R10880). Catalysed by MbtH protein: mbtH (GLA29479_3543).
- Starch <=> Maltodextrin. Starch + n H2O <=> (n+1) Maltodextrin (R11261, EC 3.2.1.68). Catalysed by isoamylase: iam (GLA29479_3507).
- L-Arogenate <=> L-Phenylalanine. L-Arogenate <=> L-Phenylalanine + H2O + CO2 (R00691, EC 4.2.1.51). Catalysed by chorismate mutase / prephenate dehydratase: pheA.
- O-Acetyl-L-serine + Hydrogen sulfide <=> L-Cysteine. O-Acetyl-L-serine + Hydrogen sulfide <=> L-Cysteine + Acetate (R00897, EC 2.5.1.47). Catalysed by cysteine synthase: cysK (GLA29479_1921), cysK (GLA29479_679).
- L-Glutamate + L-Cysteine => gamma-L-Glutamyl-L-cysteine. ATP + L-Glutamate + L-Cysteine <=> ADP + Orthophosphate + gamma-L-Glutamyl-L-cysteine (R00894, EC 6.3.2.2). Catalysed by glutamate---cysteine ligase: GLA29479_5020.
- trans,trans-Farnesyl diphosphate <=> di-trans,poly-cis-Undecaprenyl diphosphate. trans,trans-Farnesyl diphosphate + 8 Isopentenyl diphosphate <=> di-trans,poly-cis-Undecaprenyl diphosphate + 8 Diphosphate (R06447, EC 2.5.1.31). Catalysed by undecaprenyl diphosphate synthase: uppS (GLA29479_4515).
- trans,trans-Farnesyl diphosphate <=> all-trans-Octaprenyl diphosphate. trans,trans-Farnesyl diphosphate + 5 Isopentenyl diphosphate <=> all-trans-Octaprenyl diphosphate + 5 Diphosphate (R09248, EC 2.5.1.90). Catalysed by octaprenyl-diphosphate synthase: GLA29479_620.
- Acyl-carrier protein + Malonyl-CoA <=> Malonyl-[acyl-carrier protein]. Malonyl-CoA + Acyl-carrier protein <=> CoA + Malonyl-[acyl-carrier protein] (R01626, EC 2.3.1.39). Catalysed by [acyl-carrier-protein] S-malonyltransferase: fabD (GLA29479_4900).
- Acetyl-CoA <=> Malonyl-CoA. ATP + Acetyl-CoA + HCO3- <=> ADP + Orthophosphate + Malonyl-CoA (R00742, EC 6.4.1.2). Catalysed by acetyl-CoA carboxylase, biotin carboxylase subunit: accC (GLA29479_2237); acetyl-CoA carboxylase carboxyl transferase subunit alpha: accA (GLA29479_4531); acetyl-CoA carboxylase carboxyl transferase subunit beta: accD (GLA29479_195); acetyl-CoA carboxylase biotin carboxyl carrier protein: accB (GLA29479_2235).
- Acetate <=> Acetyl-CoA. ATP + Acetate + CoA <=> AMP + Diphosphate + Acetyl-CoA (R00235, EC 6.2.1.1). Catalysed by acetyl-CoA synthetase: acsA (GLA29479_3315).
- Propanoyl-CoA + Acetyl-CoA <=> 2-Methylacetoacetyl-CoA. Propanoyl-CoA + Acetyl-CoA <=> CoA + 2-Methylacetoacetyl-CoA (R00927, EC 2.3.1.16). Catalysed by acetyl-CoA acyltransferase: GLA29479_2805.
- cis-beta-D-Glucosyl-2-hydroxycinnamate <=> cis-2-Hydroxycinnamate. cis-beta-D-Glucosyl-2-hydroxycinnamate + H2O <=> cis-2-Hydroxycinnamate + D-Glucose (R04998, EC 3.2.1.21). Catalysed by beta-glucosidase: exoP (GLA29479_5063); beta-glucosidase: GLA29479_1193.
- Malonyl-CoA <=> Dodecanoyl-[acyl-carrier protein]. Malonyl-CoA + Acetyl-CoA <=> Dodecanoyl-[acyl-carrier protein] (R11671). Catalysed by 3-oxoacyl-[acyl-carrier protein] reductase: GLA29479_1079, GLA29479_237, GLA29479_4072, fabG (GLA29479_4899), GLA29479_4935; [acyl-carrier-protein] S-malonyltransferase: fabD.
- 4-Hydroxybenzoyl-CoA <=> 4-Hydroxybenzoate. 4-Hydroxybenzoyl-CoA + H2O <=> 4-Hydroxybenzoate + CoA (R01301, EC 3.1.2.23). Catalysed by 4-hydroxybenzoyl-CoA thioesterase: GLA29479_2644.
- L-Aspartate <=> Oxaloacetate. L-Aspartate + 2-Oxoglutarate <=> Oxaloacetate + L-Glutamate (R00355, EC 2.6.1.1). Catalysed by aspartate aminotransferase: GLA29479_3364.
- 2,3-Bis-(O-geranylgeranyl)-sn-glycerol 1-phosphate <=> 2,3-Bis-(O-phytanyl)-sn-glycerol 1-phosphate. 2,3-Bis-(O-phytanyl)-sn-glycerol 1-phosphate + 8 NAD+ <=> 2,3-Bis-(O-geranylgeranyl)-sn-glycerol 1-phosphate + 8 NADH + 8 H+ (R10325, EC 1.3.1.101). Catalysed by digeranylgeranylglycerophospholipid reductase: GLA29479_2709.
- 2,3-Bis-(O-geranylgeranyl)-sn-glycerol 1-phosphate <=> 2,3-Bis-(O-phytanyl)-sn-glycerol 1-phosphate. 2,3-Bis-(O-phytanyl)-sn-glycerol 1-phosphate + 8 NADP+ <=> 2,3-Bis-(O-geranylgeranyl)-sn-glycerol 1-phosphate + 8 NADPH + 8 H+ (R10326, EC 1.3.1.101). Catalysed by digeranylgeranylglycerophospholipid reductase: GLA29479_2709.
- 2,3-Bis-(O-geranylgeranyl)-sn-glycerol 1-phosphate <=> 2,3-Bis-(O-phytanyl)-sn-glycerol 1-phosphate. 2,3-Bis-(O-phytanyl)-sn-glycerol 1-phosphate + Acceptor <=> 2,3-Bis-(O-geranylgeranyl)-sn-glycerol 1-phosphate + Reduced acceptor (R10331, EC 1.3.7.11). Catalysed by digeranylgeranylglycerophospholipid reductase: GLA29479_2709.
- Pyruvate <=> Phosphoenolpyruvate. ATP + Pyruvate + H2O <=> AMP + Phosphoenolpyruvate + Orthophosphate (R00199, EC 2.7.9.2). Catalysed by pyruvate, water dikinase: ppsA (GLA29479_2774).
- Pyruvate <=> Phosphoenolpyruvate. ATP + Pyruvate <=> ADP + Phosphoenolpyruvate (R00200, EC 2.7.1.40). Catalysed by pyruvate kinase: pyk (GLA29479_1926).
- Pyruvate <=> Acetyl-CoA. Pyruvate + CoA + NAD+ <=> Acetyl-CoA + CO2 + NADH + H+ (R00209, EC 1.2.1.104). Catalysed by pyruvate dehydrogenase E1 component: aceE (GLA29479_2553); dihydrolipoyl dehydrogenase: lpdA; pyruvate dehydrogenase E2 component (dihydrolipoyllysine-residue acetyltransferase): aceF (GLA29479_2332).
- Oxaloacetate <=> Phosphoenolpyruvate. GTP + Oxaloacetate <=> GDP + Phosphoenolpyruvate + CO2 (R00431, EC 4.1.1.32). Catalysed by phosphoenolpyruvate carboxykinase (GTP): GLA29479_4358.
- Oxaloacetate <=> Phosphoenolpyruvate. ITP + Oxaloacetate <=> IDP + Phosphoenolpyruvate + CO2 (R00726, EC 4.1.1.32). Catalysed by phosphoenolpyruvate carboxykinase (GTP): GLA29479_4358.
- Sinapyl alcohol <=> Syringyl lignin (R03919, EC 1.11.1.21). Catalysed by catalase-peroxidase: katG (GLA29479_1479).
- L-Tyrosine <=> 3,4-Dihydroxy-L-phenylalanine. L-Tyrosine + Oxygen <=> 3,4-Dihydroxy-L-phenylalanine + H2O (R00731, EC 1.14.18.1). Catalysed by tyrosinase: GLA29479_58.
- L-Tyrosine <=> 3-(4-Hydroxyphenyl)pyruvate. L-Tyrosine + 2-Oxoglutarate <=> 3-(4-Hydroxyphenyl)pyruvate + L-Glutamate (R00734, EC 2.6.1.1, 2.6.1.9). Catalysed by aspartate aminotransferase: GLA29479_3364; histidinol-phosphate aminotransferase: hisC.
- Tyramine <=> Dopamine. Tyramine + Oxygen + NADH + H+ <=> Dopamine + NAD+ + H2O (R02383, EC 1.14.18.1). Catalysed by tyrosinase: GLA29479_58.
- Coniferyl alcohol <=> Guaiacyl lignin (R02596, EC 1.11.1.21). Catalysed by catalase-peroxidase: katG.
- 4-Coumaryl alcohol <=> p-Hydroxyphenyl lignin (R04007, EC 1.11.1.21). Catalysed by catalase-peroxidase: katG.
- Dimethylallyl diphosphate <=> tRNA containing 6-isopentenyladenosine. Dimethylallyl diphosphate + tRNA adenine <=> Diphosphate + tRNA containing 6-isopentenyladenosine (R01122, EC 2.5.1.75). Catalysed by tRNA dimethylallyltransferase: miaA (GLA29479_842).
- Dimethylallyl diphosphate <=> 1-Hydroxy-2-methyl-2-butenyl 4-diphosphate. Dimethylallyl diphosphate + 2 Oxidized ferredoxin + H2O <=> 1-Hydroxy-2-methyl-2-butenyl 4-diphosphate + 2 Reduced ferredoxin + 2 H+ (R08210, EC 1.17.7.4). Catalysed by 4-hydroxy-3-methylbut-2-en-1-yl diphosphate reductase: ispH.
- Menaquinone <=> Menaquinol. Menaquinone + H+ + NADH <=> Menaquinol + NAD+ (R02964, EC 1.6.5.2). Catalysed by NAD(P)H dehydrogenase (quinone): GLA29479_1165, GLA29479_827; NAD(P)H dehydrogenase (quinone): wrbA (GLA29479_3564), wrbA (GLA29479_4365).
- (1R,6R)-1,4,5,5a,6,9-Hexahydrophenazine-1,6-dicarboxylate <=> (1R,10aS)-1,4,10,10a-Tetrahydrophenazine-1,6-dicarboxylate. (1R,6R)-1,4,5,5a,6,9-Hexahydrophenazine-1,6-dicarboxylate + Oxygen <=> (1R,10aS)-1,4,10,10a-Tetrahydrophenazine-1,6-dicarboxylate + Hydrogen peroxide (R11489, EC 1.10.3.16). Catalysed by dihydrophenazinedicarboxylate synthase: phzG.
- (1R,10aS)-1,4,10,10a-Tetrahydrophenazine-1,6-dicarboxylate <=> (5aS)-5,5a-Dihydrophenazine-1,6-dicarboxylate. (1R,10aS)-1,4,10,10a-Tetrahydrophenazine-1,6-dicarboxylate + Oxygen <=> (5aS)-5,5a-Dihydrophenazine-1,6-dicarboxylate + Hydrogen peroxide (R11490, EC 1.10.3.16). Catalysed by dihydrophenazinedicarboxylate synthase: phzG.
- Phenazine-1-carboxylate <=> 1-Hydroxyphenazine. Phenazine-1-carboxylate + NADH + Oxygen + H+ <=> 1-Hydroxyphenazine + NAD+ + CO2 + H2O (R11578, EC 1.14.13.218). Catalysed by 5-methylphenazine-1-carboxylate 1-monooxygenase: phzS.
- Isochorismate <=> (2S,3S)-2,3-Dihydro-2,3-dihydroxybenzoate. Isochorismate + H2O <=> (2S,3S)-2,3-Dihydro-2,3-dihydroxybenzoate + Pyruvate (R03037, EC 3.3.2.1). Catalysed by bifunctional isochorismate lyase / aryl carrier protein: dhbB (GLA29479_1047).
- (2S,3S)-2,3-Dihydro-2,3-dihydroxybenzoate <=> 2,3-Dihydroxybenzoate. (2S,3S)-2,3-Dihydro-2,3-dihydroxybenzoate + NAD+ <=> 2,3-Dihydroxybenzoate + NADH + H+ (R01505, EC 1.3.1.28). Catalysed by 2,3-dihydro-2,3-dihydroxybenzoate dehydrogenase: dhbA (GLA29479_1044).
- 2,3-Dihydroxybenzoate <=> Enterochelin. 6 ATP + 3 2,3-Dihydroxybenzoate + 3 L-Serine <=> Enterochelin + 6 AMP + 6 Diphosphate (R07644, EC 6.3.2.14). Catalysed by bifunctional isochorismate lyase / aryl carrier protein: dhbB; enterobactin synthetase component D / holo-[acyl-carrier protein] synthase: GLA29479_322; 2,3-dihydroxybenzoate---[aryl-carrier protein] ligase: GLA29479_1048; L-serine---[L-seryl-carrier protein] ligase: dhbF (GLA29479_4135).
- Phylloquinol <=> Phylloquinone. Phylloquinone + NADH + H+ <=> Phylloquinol + NAD+ (R03816, EC 1.6.5.2). Catalysed by NAD(P)H dehydrogenase (quinone): GLA29479_1165, GLA29479_827; NAD(P)H dehydrogenase (quinone): wrbA.
- L-Valine <=> 3-Methyl-2-oxobutanoic acid. L-Valine + Pyruvate <=> 3-Methyl-2-oxobutanoic acid + L-Alanine (R01215, EC 2.6.1.66). Catalysed by alanine-synthesizing transaminase: GLA29479_2567.
- L-Valine <=> 3-Methyl-2-oxobutanoic acid. L-Valine + H2O + NAD+ <=> 3-Methyl-2-oxobutanoic acid + Ammonia + NADH + H+ (R01434, EC 1.4.1.9). Catalysed by leucine dehydrogenase: ldh (GLA29479_7).
- L-Isoleucine <=> (S)-3-Methyl-2-oxopentanoic acid. L-Isoleucine + NAD+ + H2O <=> (S)-3-Methyl-2-oxopentanoic acid + Ammonia + NADH + H+ (R02196, EC 1.4.1.9). Catalysed by leucine dehydrogenase: ldh.
- 2-Oxoglutarate <=> Succinyl-CoA. 2-Oxoglutarate + CoA + NAD+ <=> Succinyl-CoA + CO2 + NADH + H+ (R08549, EC 1.2.1.105). Catalysed by 2-oxoglutarate dehydrogenase E1 component: sucA (GLA29479_1153); dihydrolipoyl dehydrogenase: lpdA; 2-oxoglutarate dehydrogenase E2 component (dihydrolipoamide succinyltransferase): sucB (GLA29479_1154).
- L-Glutamate <=> 2-Oxoglutarate. 2 L-Glutamate + NADP+ <=> L-Glutamine + 2-Oxoglutarate + NADPH + H+ (R00114, EC 1.4.1.13). Catalysed by glutamate synthase (NADPH) large chain: GLA29479_1280; glutamate synthase (NADPH) small chain: gltD (GLA29479_1281).
- L-Glutamate <=> L-Glutamyl 5-phosphate. ATP + L-Glutamate <=> ADP + L-Glutamyl 5-phosphate (R00239, EC 2.7.2.11). Catalysed by glutamate 5-kinase: proB (GLA29479_4805).
- L-Glutamate <=> N-Acetyl-L-glutamate. Acetyl-CoA + L-Glutamate <=> CoA + N-Acetyl-L-glutamate (R00259, EC 2.3.1.1). Catalysed by amino-acid N-acetyltransferase: GLA29479_3827; bifunctional N-acetylglutamate synthase/kinase: argB (GLA29479_4810).
- N-Acetyl-L-glutamate <=> N-Acetyl-L-glutamate 5-phosphate. ATP + N-Acetyl-L-glutamate <=> ADP + N-Acetyl-L-glutamate 5-phosphate (R02649, EC 2.7.2.8). Catalysed by bifunctional N-acetylglutamate synthase/kinase: argB.
- Uroporphyrinogen I <=> Coproporphyrinogen I. Uroporphyrinogen I <=> Coproporphyrinogen I + 4 CO2 (R04972, EC 4.1.1.37). Catalysed by uroporphyrinogen decarboxylase: hemE.
- Heme <=> Heme O. Heme + H2O + trans,trans-Farnesyl diphosphate <=> Heme O + Diphosphate (R07411, EC 2.5.1.141). Catalysed by heme o synthase: cyoE (GLA29479_4003).
- Heme O <=> Heme A. Heme O + H2O + 2 Acceptor <=> Heme A + 2 Reduced acceptor (R07412, EC 1.17.99.9). Catalysed by heme a synthase: GLA29479_4004.
- 3-Phospho-D-glycerate <=> 3-Phospho-D-glyceroyl phosphate. ATP + 3-Phospho-D-glycerate <=> ADP + 3-Phospho-D-glyceroyl phosphate (R01512, EC 2.7.2.3). Catalysed by phosphoglycerate kinase: pgk (GLA29479_4615).
- 3-Phospho-D-glycerate <=> 3-Phosphonooxypyruvate. 3-Phospho-D-glycerate + NAD+ <=> 3-Phosphonooxypyruvate + NADH + H+ (R01513, EC 1.1.1.95). Catalysed by D-3-phosphoglycerate dehydrogenase / 2-oxoglutarate reductase: serA (GLA29479_999).
- L-Serine <=> Pyruvate. L-Serine <=> Pyruvate + Ammonia (R00220, EC 4.3.1.17, 4.3.1.19). Catalysed by L-serine dehydratase: sdaA (GLA29479_761); threonine dehydratase: GLA29479_3469.
- O-Phospho-L-serine <=> 3-Phosphonooxypyruvate. O-Phospho-L-serine + 2-Oxoglutarate <=> 3-Phosphonooxypyruvate + L-Glutamate (R04173, EC 2.6.1.52). Catalysed by phosphoserine aminotransferase: serC (GLA29479_5134).
- L-Serine <=> L-Cysteine. L-Serine + Hydrogen sulfide <=> L-Cysteine + H2O (R00891, EC 4.2.1.22). Catalysed by cystathionine beta-synthase: GLA29479_2083.
- L-Serine <=> L-Cystathionine. L-Serine + L-Homocysteine <=> L-Cystathionine + H2O (R01290, EC 4.2.1.22). Catalysed by cystathionine beta-synthase: GLA29479_2083.
- L-Cystathionine <=> L-Cysteine. L-Cystathionine + H2O <=> L-Cysteine + Ammonia + 2-Oxobutanoate (R01001, EC 4.4.1.1). Catalysed by cystathionine gamma-lyase: metC (GLA29479_2082).
- L-Homocysteine <=> L-Methionine. 5-Methyltetrahydrofolate + L-Homocysteine <=> Tetrahydrofolate + L-Methionine (R00946, EC 2.1.1.13). Catalysed by 5-methyltetrahydrofolate--homocysteine methyltransferase: GLA29479_1121, metH (GLA29479_1122).
- 2-(2'-Methylthio)ethylmalic acid <=> 3-(2'-Methylthio)ethylmalic acid (R08620, EC 4.2.1.170). Catalysed by 3-isopropylmalate/(R)-2-methylmalate dehydratase large subunit: leuC.
- 2-Oxo-5-methylthiopentanoic acid <=> Homomethionine. 2-Oxo-5-methylthiopentanoic acid + L-Amino acid <=> Homomethionine + 2-Oxo acid (R08622, EC 2.6.1.-). Catalysed by branched-chain amino acid aminotransferase: GLA29479_2673, ilvE.
- L-Homocysteine <=> L-Methionine. 5-Methyltetrahydropteroyltri-L-glutamate + L-Homocysteine <=> Tetrahydropteroyltri-L-glutamate + L-Methionine (R04405, EC 2.1.1.14). Catalysed by 5-methyltetrahydropteroyltriglutamate--homocysteine methyltransferase: metE (GLA29479_4780).
- 2-Phospho-D-glycerate <=> Phosphoenolpyruvate. 2-Phospho-D-glycerate <=> Phosphoenolpyruvate + H2O (R00658, EC 4.2.1.11). Catalysed by enolase 1/2/3: eno (GLA29479_865).
- 2-Phospho-D-glycerate <=> 3-Phospho-D-glycerate (R01518, EC 5.4.2.12). Catalysed by 2,3-bisphosphoglycerate-independent phosphoglycerate mutase: gpmI (GLA29479_4023).
- Ammonia <=> L-Glutamine. L-Glutamine + H2O <=> L-Glutamate + Ammonia (R00256, EC 3.5.1.2, 6.3.5.5). Catalysed by glutaminase: glsA1 (GLA29479_3068); carbamoyl-phosphate synthase large subunit: carB; carbamoyl-phosphate synthase small subunit: carA.
- L-Proline <=> (S)-1-Pyrroline-5-carboxylate. L-Proline + NAD+ <=> (S)-1-Pyrroline-5-carboxylate + NADH + H+ (R01248, EC 1.5.1.2). Catalysed by pyrroline-5-carboxylate reductase: proC (GLA29479_734).
- L-Proline <=> (S)-1-Pyrroline-5-carboxylate. L-Proline + NADP+ <=> (S)-1-Pyrroline-5-carboxylate + NADPH + H+ (R01251, EC 1.5.1.2). Catalysed by pyrroline-5-carboxylate reductase: proC.
- L-Proline <=> (S)-1-Pyrroline-5-carboxylate. L-Proline + Quinone <=> (S)-1-Pyrroline-5-carboxylate + Hydroquinone (R01253, EC 1.5.5.2). Catalysed by RHH-type transcriptional regulator, proline utilization regulon repressor / proline dehydrogenase / delta 1-pyrroline-5-carboxylate dehydrogenase: GLA29479_4014.
- ATP + Glycerol <=> ADP + sn-Glycerol 3-phosphate (R00847, EC 2.7.1.30). Catalysed by glycerol kinase: glpK (GLA29479_3476).
- Links Triacylglycerol and 1,2-Diacyl-sn-glycerol. Triacylglycerol + H2O <=> 1,2-Diacyl-sn-glycerol + Fatty acid (R02250, EC 3.1.1.3). Catalysed by triacylglycerol lipase: lip (GLA29479_737), GLA29479_84.
- CDP-diacylglycerol <=> Phosphatidylserine. CDP-diacylglycerol + L-Serine <=> CMP + Phosphatidylserine (R01800, EC 2.7.8.8). Catalysed by CDP-diacylglycerol---serine O-phosphatidyltransferase: pssA (GLA29479_2046), pssA (GLA29479_254).
- Phosphatidylserine <=> Phosphatidylethanolamine. Phosphatidylserine <=> Phosphatidylethanolamine + CO2 (R02055, EC 4.1.1.65). Catalysed by phosphatidylserine decarboxylase: psd (GLA29479_180).
- Phosphatidate <=> CDP-diacylglycerol. CTP + Phosphatidate <=> Diphosphate + CDP-diacylglycerol (R01799, EC 2.7.7.41). Catalysed by phosphatidate cytidylyltransferase: GLA29479_2244, GLA29479_4516.
- Phosphatidylcholine <=> 1,2-Diacyl-sn-glycerol. Phosphatidylcholine + H2O <=> 1,2-Diacyl-sn-glycerol + Choline phosphate (R01312, EC 3.1.4.3). Catalysed by phospholipase C: GLA29479_3667, GLA29479_796.
- 1,2-Diacyl-sn-glycerol <=> Phosphatidate. ATP + 1,2-Diacyl-sn-glycerol <=> ADP + Phosphatidate (R02240, EC 2.7.1.107). Catalysed by diacylglycerol kinase (ATP): dgkA (GLA29479_4965).
- Links Triacylglycerol and 1,2-Diacyl-sn-glycerol. Triacylglycerol + CoA <=> 1,2-Diacyl-sn-glycerol + Acyl-CoA (R02251, EC 2.3.1.20). Catalysed by wax synthase / diacylglycerol O-acyltransferase: GLA29479_1059.
- Phosphatidylcholine <=> (9Z,12Z,15Z)-Octadecatrienoic acid. Phosphatidylcholine + H2O <=> 1-Acyl-sn-glycero-3-phosphocholine + (9Z,12Z,15Z)-Octadecatrienoic acid (R07859, EC 3.1.1.4). Catalysed by phospholipase A1/A2: GLA29479_1659.
- Phosphatidylcholine <=> (9Z,12Z,15Z)-Octadecatrienoic acid. Phosphatidylcholine + H2O <=> 2-Acyl-sn-glycero-3-phosphocholine + (9Z,12Z,15Z)-Octadecatrienoic acid (R07860, EC 3.1.1.32). Catalysed by phospholipase A1/A2: GLA29479_1659.
- Phosphatidylethanolamine <=> 1,2-Diacyl-sn-glycerol. Phosphatidylethanolamine + H2O <=> 1,2-Diacyl-sn-glycerol + Ethanolamine phosphate (R02052, EC 3.1.4.3). Catalysed by phospholipase C: GLA29479_3667, GLA29479_796.

Name of this pathway: Biosynthesis of secondary metabolites - Lysobacter antibioticus ATCC 29479
KEGG pathway laq01110
